A KEGG organism pathway
Organism: Borreliella mayonii (Prokaryotes > Bacteria > Spirochaetota > Borreliella)
Projected from a reference pathway through KEGG orthologs, so not all of it need apply to this organism.

## Reactions
  Links Hydrogen sulfide and Sulfur. Hydrogen sulfide + NAD+ <=> Sulfur + NADH + H+ (R10419, EC 1.8.1.18). Catalysed by CoA-dependent NAD(P)H sulfur oxidoreductase: A7X70_03670.
  Links Hydrogen sulfide and Sulfur. Hydrogen sulfide + NADP+ <=> Sulfur + NADPH + H+ (R10438, EC 1.8.1.18). Catalysed by CoA-dependent NAD(P)H sulfur oxidoreductase: A7X70_03670.

Name of this pathway: Sulfur cycle - Borreliella mayonii
KEGG pathway bmay01320
Class: Pathway map

## Modules complete in this genome
  Sulfur reduction, sulfur => sulfide (M00986)
